One subsystem of Ruminiclostridium_9 (cgj-tang/MAMBO_MCMC_run), a genome-scale metabolic model of Acetivibrio thermocellus DSM 2360: 6 reactions and 4 genes.
The model file names no subsystems; reactions are grouped by the subsystem or pathway that their identifiers have in BiGG, VMH, KEGG or MetaCyc, so a group may be only a fragment of its pathway.

reaction | equation | compartment | EC | gene rule | PMID
ammonia NAD oxidoreductase | H2O + NAD + NH3 <-> NADH + 2 H+ + Hydroxylamine | cytosol_0 | 1.7.1.10, 1.7.99.1 | fig|572545.3.peg.2615 | -
reduced ferredoxin:dinitrogen oxidoreductase (ATP-hydrolysing) | 16 H2O + 16 ATP + N2 + 8 Reducedferredoxin <-> 16 ADP + 16 Phosphate + 2 NH3 + 6 H+ + 8 Oxidizedferredoxin + H2 | cytosol_0 | 1.18.6.1 | fig|572545.3.peg.1440 | -
ammonia:ferricytochrome-c oxidoreductase | 2 H2O + NH3 + 6 Cytochrome c3+ -> 8 H+ + Nitrite + 6 Cytochrome c2+ | cytosol_0 | 1.7.2.2 | unknown gene | -
ammonium-hydroxide:NADP+ oxidoreductase | 3 NADH + 5 H+ + Nitrite -> 2 H2O + 3 NAD + NH3 | cytosol_0 | 1.6.6.-, 1.7.1.15, 1.7.1.4 | (fig|572545.3.peg.1881) or (fig|572545.3.peg.1882) | -
Nitrite reductase NADPH | 3 NADPH + 5 H+ + Nitrite -> 2 H2O + 3 NADP + NH3 | cytosol_0 | 1.7.1.4 | (fig|572545.3.peg.1881) or (fig|572545.3.peg.1882) | -
Ammonia:ferredoxin oxidoreductase | 8 H+ + Nitrite + 6 Reducedferredoxin -> 2 H2O + NH3 + 6 Oxidizedferredoxin | cytosol_0 | 1.7.7.1 | unknown gene | -

Subsystem: Nitrogen metabolism